One subsystem of Lactobacillus reuteri strain HI24 (Tjmoutinho/Lactobacillus), a genome-scale metabolic model of Limosilactobacillus reuteri: 10 reactions and 17 genes.
The model file names no subsystems; reactions are grouped by the subsystem or pathway that their identifiers have in BiGG, VMH, KEGG or MetaCyc, so a group may be only a fragment of its pathway.

- ATP + D-Ribulose <=> ADP + H+ + D-Ribulose5-phosphate in the cytosol. ATP:D-ribulose 5-phosphotransferase (EC 2.7.1.16, 2.7.1.47), encoded by 1598_._264_._peg_._867.
- Xylose <=> D-Lyxulose in the cytosol. D-xylose aldose-ketose-isomerase (EC 5.3.1.5), encoded by 1598_._264_._peg_._235.
- ATP + D-Lyxulose <=> ADP + H+ + D-Xylulose5-phosphate in the cytosol. ATP:D-xylulose 5-phosphotransferase (EC 2.7.1.17), encoded by 1598_._264_._peg_._238.
- L-ribulose-5-phosphate <=> D-Xylulose5-phosphate in the cytosol. L-ribulose-5-phosphate 4-epimerase (EC 5.1.3.4), encoded by 1598_._264_._peg_._865 or 1598_._264_._peg_._866.
- UTP + Glucose-1-phosphate <=> PPi + UDP-glucose in the cytosol. UTP:alpha-D-glucose-1-phosphate uridylyltransferase (EC 2.7.7.9), encoded by 1598_._264_._peg_._700.
- NADP + L-Lyxitol <=> NADPH + H+ + L-Arabinose in the cytosol. L-Arabitol:NADP+ 1-oxidoreductase (EC 1.1.1.21), encoded by 1598_._264_._peg_._1708 or 1598_._264_._peg_._1711 or 1598_._264_._peg_._2176 or 1598_._264_._peg_._862.
- L-Arabinose <=> L-Ribulose in the cytosol. L-Arabinose aldose-ketose-isomerase (EC 5.3.1.4), encoded by 1598_._264_._peg_._864 or (1598_._264_._peg_._780 or 1598_._264_._peg_._781 or 1598_._264_._peg_._783).
- ATP + L-Ribulose <=> ADP + H+ + L-ribulose-5-phosphate in the cytosol. ATP:L-ribulose 5-phosphotransferase (EC 2.7.1.16), encoded by 1598_._264_._peg_._867.
- L-ribulose-5-phosphate <=> L-Xylulose 5-phosphate in the cytosol. L-ribulose-5-phosphate 3-epimerase (EC 5.-.-.-, 5.1.3.1, 5.1.3.22), encoded by 1598_._264_._peg_._2017.
- L-Xylulose 1-phosphate <=> Glycerone-phosphate + Glycolaldehyde in the cytosol. L-xylulose 1-phosphate glycolaldehyde-lyase (glycerone-phosphate-forming) (EC 4.1.2.19), encoded by 1598_._264_._peg_._1061 or 1598_._264_._peg_._443.

Genes: 1598_._264_._peg_._238, 1598_._264_._peg_._865, 1598_._264_._peg_._866, 1598_._264_._peg_._867, 1598_._264_._peg_._864, 1598_._264_._peg_._780, 1598_._264_._peg_._781, 1598_._264_._peg_._783, 1598_._264_._peg_._235, 1598_._264_._peg_._700, 1598_._264_._peg_._2017, 1598_._264_._peg_._1708, 1598_._264_._peg_._1711, 1598_._264_._peg_._2176, 1598_._264_._peg_._862, 1598_._264_._peg_._1061, 1598_._264_._peg_._443

Subsystem: Pentose and glucuronate interconversions